AGORA2 Escherichia coli TW15901: Terpenoid backbone biosynthesis
Organism: Escherichia coli TW15901
16 reactions and 9 genes.

- Glyceraldehyde 3-phosphate + H+ + Pyruvate => CO2 + 1-deoxy-D-xylulose 5-phosphate in the cytosol. 1-deoxy-D-xylulose 5-phosphate synthase (EC 4.1.3.37), encoded by 1005562.3.440.peg.
- 1-deoxy-D-xylulose 5-phosphate + H+ + NADPH <=> 2-C-methyl-D-erythritol 4-phosphate + NADP+ in the cytosol. 1-deoxy-D-xylulose reductoisomerase, reversible (EC 1.1.1.267), encoded by BD75_RS21205.
- 2-C-methyl-D-erythritol 4-phosphate + CTP + H+ => 4-(cytidine 5-diphospho)-2-C-methyl-D-erythritol + Diphosphate in the cytosol. 2-C-methyl-D-erythritol 4-phosphate cytidylyltransferase (EC 2.7.7.60), encoded by BD75_RS08330.
- 4-(cytidine 5-diphospho)-2-C-methyl-D-erythritol + ATP => 2-phospho-4-(cytidine 5-diphospho)-2-C-methyl-D-erythritol + ADP + H+ in the cytosol. 4-(cytidine 5-diphospho)-2-C-methyl-D-erythritol kinase (EC 2.7.1.148), encoded by BD75_RS15615.
- 2-phospho-4-(cytidine 5-diphospho)-2-C-methyl-D-erythritol => 2-C-methyl-D-erythritol 2,4-cyclodiphosphate + CMP in the cytosol. 2-C-methyl-D-erythritol 2,4-cyclodiphosphate synthase (EC 4.6.1.12), encoded by BD75_RS08335.
- 2-C-methyl-D-erythritol 2,4-cyclodiphosphate + NADH => 1-hydroxy-2-methyl-2-(E)-butenyl 4-diphosphate + H2O + NAD+ in the cytosol. 2C-methyl-D-erythritol 2,4 cyclodiphosphate dehydratase (EC 1.17.7.1), encoded by BD75_RS09435.
- 1-hydroxy-2-methyl-2-(E)-butenyl 4-diphosphate + H+ + NADH => Dimethylallyl diphosphate + H2O + NAD+ in the cytosol. 1-hydroxy-2-methyl-2-(E)-butenyl 4-diphosphate reductase (dmpp) (EC 1.17.1.2), encoded by BD75_RS21900.
- 1-hydroxy-2-methyl-2-(E)-butenyl 4-diphosphate + H+ + NADPH <=> Dimethylallyl diphosphate + H2O + NADP+ in the cytosol. 4-hydroxy-3-methylbut-2-enyl diphosphate reductase (NADP), reversible (EC 1.17.1.2), encoded by BD75_RS21900.
- 1-hydroxy-2-methyl-2-(E)-butenyl 4-diphosphate + H+ + NADH => H2O + Isopentenyl diphosphate + NAD+ in the cytosol. 1-hydroxy-2-methyl-2-(E)-butenyl 4-diphosphate reductase (ipdp) (EC 1.17.1.2), encoded by BD75_RS21900.
- 2-trans,6-trans,10-trans-geranylgeranyl diphosphate(3-) + Isopentenyl diphosphate => all-trans-Pentaprenyl diphosphate + Diphosphate in the cytosol. geranylgeranyltranstransferase (EC 2.5.1.81), encoded by BD75_RS06275.
- Isopentenyl diphosphate + all-trans-Pentaprenyl diphosphate => all-trans-Hexaprenyl diphosphate + Diphosphate in the cytosol. trans-pentaprenyltranstransferase (EC 2.5.1.90), encoded by BD75_RS06275.
- all-trans-Hexaprenyl diphosphate + Isopentenyl diphosphate => all-trans-Heptaprenyl diphosphate + Diphosphate in the cytosol. trans-hexaprenyltranstransferase (EC 2.5.1.30), encoded by BD75_RS06275.
- all-trans-Heptaprenyl diphosphate + Isopentenyl diphosphate => all-trans-Octaprenyl diphosphate + Diphosphate in the cytosol. all-trans-Heptaprenyltransferase (EC 2.5.1.90), encoded by BD75_RS06275.
- Farnesyl diphosphate + 4 Isopentenyl diphosphate => all-trans-Heptaprenyl diphosphate + 4 Diphosphate in the cytosol. prenyl transferase (EC 2.5.1.30), no gene assigned.
- 1-hydroxy-2-methyl-2-(E)-butenyl 4-diphosphate + H+ + NADPH => H2O + Isopentenyl diphosphate + NADP+ in the cytosol. isopentenyl-diphosphateNAD(P)+ oxidoreductase (EC 1.17.1.2), encoded by BD75_RS21900.
- 4-hydroxybenzoate + all-trans-Nonaprenyl diphosphate; solanesyl diphosphate <=> Nonaprenyl-4-hydroxybenzoate + Diphosphate in the cytosol. solanesyl-diphosphate:4-hydroxybenzoate nonaprenyltransferase, encoded by BD75_RS01850.